38323.36 (emmamglass/PATHGENN): Carotenoid biosynthesis
Organism: Bartonella henselae
3 reactions and 1 gene.
The model file names no subsystems; reactions are grouped by the subsystem or pathway that their identifiers have in BiGG, VMH, KEGG or MetaCyc, so a group may be only a fragment of its pathway.
Gene identifiers with a prefix, such as bhe:BH05660, appear to be sequence matches in KEGG and can belong to other species.

1. Prephytoene-Diphosphate Synthase, EC 2.5.1.32, 2.5.1.99
   2 Geranylgeranyl diphosphate => PPi + H+ + Prephytoene diphosphate  (cytosol)
   Genes: bhe:BH05660

2. Prephytoene-Diphosphate Synthase, EC 2.5.1.32
   Prephytoene diphosphate <=> 15-cis-Phytoene + PPi + H+  (cytosol)
   Genes: bhe:BH05660

3. PSase, EC 2.5.1.32
   Prephytoene diphosphate <=> Phytoene + PPi + H+  (cytosol)
   Genes: bhe:BH05660